One subsystem of 382_genome (pavan-kumar-s/community_modelling), a genome-scale metabolic model of an organism or community that the file does not name: 7 reactions and 22 genes.

1. 1,2-Ethanediol:NAD+ oxidoreductase, EC 1.1.1.77
   NAD + 1,2-Ethanediol <-> H+ + NADH + Glycolaldehyde  (cytosol)
   Genes: NODE_1_1412521_1411376 or NODE_1_2307290_2306157 or NODE_1_1089649_1088564 or NODE_2_456474_453889

2. Propane-1,2-diol:NAD+ oxidoreductase, EC 1.1.1.77
   NAD + 1,2-Propanediol <-> H+ + NADH + L-Lactaldehyde  (cytosol)
   Genes: NODE_1_1412521_1411376 or NODE_1_2307290_2306157 or NODE_1_1089649_1088564 or NODE_2_456474_453889

3. (S)-Propane-1,2-diol:NAD+ oxidoreductase, EC 1.1.1.77
   NAD + (2S)-propane-1,2-diol <-> H+ + NADH + L-Lactaldehyde  (cytosol)
   Genes: NODE_1_1412521_1411376 or NODE_1_2307290_2306157 or NODE_1_1089649_1088564 or NODE_2_456474_453889

4. (R)-Propane-1,2-diol:NAD+ oxidoreductase, EC 1.1.1.77
   NAD + (R)-1,2-Propanediol <-> H+ + NADH + D-Lactaldehyde  (cytosol)
   Genes: NODE_1_1412521_1411376 or NODE_1_2307290_2306157 or NODE_1_1089649_1088564 or NODE_2_456474_453889

5. (R)-Lactaldehyde:NAD+ 2-oxidoreductase, EC 1.2.1.47
   H2O + NAD + D-Lactaldehyde -> 2 H+ + NADH + D-Lactate  (cytosol)
   Genes: NODE_1_39921_41357 or NODE_1_124061_122715 or NODE_1_1273578_1275023 or NODE_1_3634426_3632957 or NODE_1_2304621_2303086 or NODE_1_16420_17856

6. (R)-Lactate:ferricytochrome-c 2-oxidoreductase, EC 1.1.2.4
   2 Cytochrome c3+ + D-Lactate -> 2 H+ + Pyruvate + 2 Cytochrome c2+  (cytosol)
   Genes: NODE_1_1655848_1654352 and NODE_1_1654349_1653300 and (NODE_1_257281_254468 or NODE_1_3757942_3759672 or NODE_1_530954_529449 or NODE_1_3759905_3761434 or NODE_2_59502_61238 or NODE_2_25235_23517)

7. (R)-Lactaldehyde:NAD+ oxidoreductase, EC 1.1.1.21, 1.1.1.139
   NAD + D-Lactaldehyde <-> H+ + NADH + 2-Oxopropanal  (cytosol)
   Genes: NODE_1_350807_349956 or NODE_1_1691439_1692242 or NODE_1_3610184_3609336 or NODE_1_3616245_3617090

Genes: NODE_1_1655848_1654352, NODE_1_1654349_1653300, NODE_1_257281_254468, NODE_1_3757942_3759672, NODE_1_530954_529449, NODE_1_3759905_3761434, NODE_2_59502_61238, NODE_2_25235_23517, NODE_1_39921_41357, NODE_1_124061_122715, NODE_1_1273578_1275023, NODE_1_3634426_3632957, NODE_1_2304621_2303086, NODE_1_16420_17856, NODE_1_1412521_1411376, NODE_1_2307290_2306157, NODE_1_1089649_1088564, NODE_2_456474_453889, NODE_1_350807_349956, NODE_1_1691439_1692242, NODE_1_3610184_3609336, NODE_1_3616245_3617090

Subsystem: methylglyoxal degradation VI